Peptidoglycan biosynthesis in Yersinia pestis CO92
Subsystem of Yersinia pestis CO92_GCF_000009065.1.seed (wupeng1998/PEAR), a genome-scale metabolic model of Yersinia pestis CO92. It holds 7 reactions and 5 genes.
The model file names no subsystems; reactions are grouped by the subsystem or pathway that their identifiers have in BiGG, VMH, KEGG or MetaCyc, so a group may be only a fragment of its pathway.

reaction | equation | compartment | EC | gene rule | PMID
UDP-N-acetylmuramoyl-L-alanyl-D-glutamyl-L-lysine:alanyl-D-alanine | ATP + Ala-Ala + UDP-N-acetylmuramoyl-L-alanyl-gamma-D-glutamyl-L-lysine => ADP + Phosphate + H+ + UDPMurAc(oyl-L-Ala-D-gamma-Glu-L-Lys-D-Ala-D-Ala) | cytosol | 6.3.2.10 | murF | -
UDPMurAc(oyl-L-Ala-D-gamma-Glu-L-Lys-D-Ala-D-Ala):undecaprenyl-phosphate phospho-N-acetylmuramoyl-pentapeptide-transferase | Undecaprenylphosphate + UDPMurAc(oyl-L-Ala-D-gamma-Glu-L-Lys-D-Ala-D-Ala) <=> UMP + MurAc(oyl-L-Ala-D-gamma-Glu-L-Lys-D-Ala-D-Ala)-diphospho- undecaprenol | cytosol | 2.7.8.13 | mraY | -
UDP-N-acetylmuramoyl-L-alanyl-gamma-D-glutamyl-meso-2,6-diaminopimeloyl-D-alanyl-D-alanine:undecaprenyl-phosphate phospho-N-acetylmuramoyl-pentapeptide-transferase | Undecaprenylphosphate + UDP-N-acetylmuramoyl-L-alanyl-D-glutamyl-6-carboxy-L-lysyl-D-alanyl- D-alanine <=> UMP + Undecaprenyl-diphospho-N-acetylmuramoyl-L-alanyl-D-glutamyl-meso-2-6-diaminopimeloyl-D-alanyl-D-alanine | cytosol | 2.7.8.13 | mraY | -
UDP-N-acetyl-D-glucosamine:undecaprenyl-diphospho-N-acetylmuramoyl-L-alanyl-gamma-D-glutamyl-meso-2,6-diaminopimeloyl-D-alanyl-D-alanine 4-beta-N-acetylglucosaminlytransferase | UDP-N-acetylglucosamine + Undecaprenyl-diphospho-N-acetylmuramoyl-L-alanyl-D-glutamyl-meso-2-6-diaminopimeloyl-D-alanyl-D-alanine <=> UDP + Undecaprenyl-diphospho-N-acetylmuramoyl--N-acetylglucosamine-L-ala-D-glu-meso-2-6-diaminopimeloyl-D-ala-D-ala | cytosol | 2.4.1.227 | murG | -
UDP-N-acetyl-D-glucosamine:N-acetyl-alpha-D-muramyl(oyl-L-Ala-gamma-D-Glu-L-Lys-D-Ala-D-Ala)-diphosphoundecaprenol 4-beta-N-acetylglucosaminlytransferase | UDP-N-acetylglucosamine + MurAc(oyl-L-Ala-D-gamma-Glu-L-Lys-D-Ala-D-Ala)-diphospho- undecaprenol <=> UDP + Undecaprenyl-diphospho-N-acetylmuramoyl-(N-acetylglucosamine)-L-alanyl-gamma-D-glutamyl-L-lysyl-D-alanyl-D-alanine | cytosol | 2.4.1.227 | murG | -
Undecaprenyl-diphospho-N-acetylmuramoyl-(N-acetylglucosamine)-L-alanyl-gamma-D-glutamyl-L-lysyl-D-alanyl-D-alanine:ammonia ligase (ADP-forming) | ATP + NH3 + Undecaprenyl-diphospho-N-acetylmuramoyl-(N-acetylglucosamine)-L-alanyl-gamma-D-glutamyl-L-lysyl-D-alanyl-D-alanine => ADP + Phosphate + H+ + Undecaprenyl-diphospho-N-acetylmuramoyl-(N-acetylglucosamine)-L-alanyl-D-isoglutaminyl-L-lysyl-D-alanyl-D-alanine | cytosol | 6.3.5.- | glnA | -
Undecaprenyl-diphosphate phosphohydrolase | H2O + Bactoprenyl diphosphate => Phosphate + 2 H+ + Undecaprenylphosphate | cytosol | 3.6.1.27 | bacA | -